One subsystem of AGORA2 Escherichia coli O121 H19 str MT 2, a genome-scale metabolic model of Escherichia coli O121 H19 str MT 2, version 2.01: 11 reactions and 12 genes.

- D-Galactonate -> 2-Dehydro-3-deoxy-D-galactonate + H2O in the cytosol. galactonate dehydratase (EC 4.2.1.6), encoded by KES_RS0114640. MetaNetX MNXR2500.
- 2-Dehydro-3-deoxy-D-galactonate + ATP -> 2-Dehydro-3-deoxy-D-galactonate 6-phosphate + ADP + H+ in the cytosol. 2-dehydro-3-deoxygalactonokinase (EC 2.7.1.58), encoded by KES_RS0114650. MetaNetX MNXR33792.
- 2-Dehydro-3-deoxy-D-galactonate 6-phosphate <-> Glyceraldehyde 3-phosphate + Pyruvate in the cytosol. 2-dehydro-3-deoxy-6-phosphogalactonate aldolase (EC 4.1.2.21), encoded by KES_RS0114645. MetaNetX MNXR55208.
- D-Tagatose 1,6-biphosphate <-> Dihydroxyacetone phosphate + Glyceraldehyde 3-phosphate in the cytosol. Tagatose-bisphosphate aldolase (EC 4.1.2.40), encoded by KES_RS0115655. MetaNetX MNXR51075.
- Galactitol 1-phosphate + NAD+ <-> H+ + NADH + D-Tagatose 6-phosphate in the cytosol. Galactitol-1-phosphate dehydrogenase (EC 1.1.1.251), encoded by KES_RS0105485. MetaNetX MNXR2713.
- H2O + Lactose -> D-Galactose + D-glucose in the cytosol. b-galactosidase (EC 3.2.1.23), encoded by KES_RS0100770. MetaNetX MNXR93705.
- ATP + D-Galactose -> ADP + D-galactopyranose 1-phosphate + H+ in the cytosol. Galactokinase (EC 2.7.1.6), encoded by KES_RS0116385. MetaNetX MNXR32659.
- D-galactopyranose 1-phosphate + H+ + UTP <-> Diphosphate + UDP-D-galactose(2-) in the cytosol. Galactose-1-Phosphate Uridylyltransferase (EC 2.7.7.10, 2.7.7.64), encoded by KES_RS0116380. Rhea 14212; KEGG R00502; MetaNetX MNXR100014.
- UDPglucose <-> UDP-D-galactose(2-) in the cytosol. UDPglucose 4-Epimerase (EC 5.1.3.2), encoded by KES_RS0118135 or KES_RS0116375. KEGG R00291; MetaNetX MNXR105057.
- D-galactopyranose 1-phosphate + UDPglucose <-> D-Glucose 1-phosphate + UDP-D-galactose(2-) in the cytosol. UDPglucose-Hexose-1-Phosphate Uridylyltransferase (EC 2.7.7.12), no gene assigned. KEGG R00955; MetaNetX MNXR105090.
- D-Glucose 1-phosphate + H+ + UTP <-> Diphosphate + UDPglucose in the cytosol. UTP-Glucose-1-Phosphate Uridylyltransferase (EC 2.7.7.9), encoded by KES_RS0126525 or KES_RS0118145. MetaNetX MNXR69105.

Genes: KES_RS0114650, KES_RS0114645, KES_RS0114640, KES_RS0116385, KES_RS0116380, KES_RS0126525, KES_RS0118145, KES_RS0105485, KES_RS0100770, KES_RS0115655, KES_RS0118135, KES_RS0116375

Subsystem: Galactose metabolism